SRR9220741.asm1 (Gibbons-Lab/2021_microbiome_course_data): genome-scale metabolic model of an organism or community that the file does not name
File SRR9220741.asm1.xml.gz in the GitHub repository Gibbons-Lab/2021_microbiome_course_data.
Description: This model was built with CarveMe version 1.5.1

The model has 2170 reactions, 1400 metabolites and 549 genes. Metabolites by compartment: cytosol 912, extracellular space 256, periplasm 232.
The model file names no subsystems; reactions are grouped by the subsystem or pathway that their identifiers have in BiGG, VMH, KEGG or MetaCyc, so a group may be only a fragment of its pathway.

Subsystems (reactions, genes):
- Exchange and demand reactions: 255, 0
- Transport, Inner Membrane: 201, 107
- Transport: 175, 126
- Alternate Carbon Metabolism: 106, 70
- Cofactor and Prosthetic Group Biosynthesis: 101, 71
- Nucleotide Salvage Pathway: 91, 39
- Glycerophospholipid metabolism: 88, 8
- Transport, Outer Membrane Porin: 80, 1
- PHAs Metabolism: 68, 2
- Transport, extracellular: 48, 25
- Cell Envelope Biosynthesis: 46, 24
- Inorganic Ion Transport and Metabolism: 44, 43
- Reactions with no subsystem: 43, 28
- Amino Acid Metabolism: 42, 25
- Arginine and proline metabolism: 30, 21
- Purine and Pyrimidine Biosynthesis: 28, 31
- Methionine Metabolism: 27, 16
- Glycolysis / Gluconeogenesis: 26, 29
- Transport, Outer Membrane: 22, 0
- Murein Recycling: 22, 9
- Fatty Acid Metabolism: 21, 10
- Tyrosine, Tryptophan, and Phenylalanine Metabolism: 20, 25
- Amino acids and related molecules: 19, 12
- Valine, leucine, and isoleucine metabolism: 18, 15
- Cofactor and Prosthetic Group Metabolism: 18, 17
- Threonine and Lysine Metabolism: 17, 22
- Pentose phosphate pathway: 14, 13
- Cysteine Metabolism: 13, 12
- Starch and sucrose metabolism: 13, 11
- Pyruvate metabolism: 13, 14
- Histidine metabolism: 13, 12
- Membrane Lipid Metabolism: 12, 4
- Citric Acid Cycle: 12, 14
- Nucleotide Metabolism: 12, 13
- Purine metabolism: 12, 8
- Glycine and Serine Metabolism: 12, 15
- ATP-driven transport: 12, 16
- Alternate Carbon and Nitrogen source, Amines and Polyamines Metabolism: 12, 2
- Folate Metabolism: 12, 11
- Butanoate metabolism: 11, 9
- Oxidative Phosphorylation: 11, 15
- Xenobiotic tolerance: 10, 1
- Carbohydrates and related molecules: 8, 6
- Polyprenyl Metabolism: 8, 3
- Metabolite Repair: 8, 2
- Alternate Carbon, Levulinate Metabolism: 7, 1
- Fructose and mannose metabolism: 7, 6
- Transport of unknown mechanism: 7, 0
- Lipid Metabolism: 7, 4
- Fatty acid activation: 7, 7
- Mannan Metabolism: 7, 1
- Glutamate metabolism: 7, 13
- Pentose and glucuronate interconversions: 6, 3
- Murein Biosynthesis: 6, 4
- Vitamins and Cofactor Biosynthesis: 6, 3
- Nitrogen metabolism: 6, 4
- Glycine, serine and threonine metabolism: 6, 6
- Iron uptake and metabolism: 6, 2
- Transport, ABC system: 5, 12
- Methylglyoxal Metabolism: 5, 6
- Carbohydrate Metabolism: 5, 3
- Thiamine metabolism: 5, 4
- Alanine and Aspartate Metabolism: 5, 11
- Secondary transporters: 5, 3
- Folate biosynthesis: 5, 3
- Glyoxylate Metabolism: 5, 3
- Valine, leucine and isoleucine degradation: 5, 3
- Aromatic Compounds Degradation, B Ketoadipate pathway: 4, 1
- Energy Production and Conversion: 4, 2
- Lysine metabolism: 4, 3
- Lysine biosynthesis: 4, 3
- Redox Metabolism: 4, 5
- Aromatic Compound degradation: 4, 3
- PEP-dependent transporter: 4, 3
- Pyrimidine metabolism: 4, 3
- Glyoxylate and dicarboxylate metabolism: 4, 3
- Sterol Biosynthesis: 4, 1
- Fatty acid synthesis: 4, 1
- Xylan Metabolism: 4, 2
- Central Metabolism: 3, 3
- Amino acid metabolism: Valine, Leucine and Isoleucine biosynthesis: 3, 3
- Purine metabolism (De novo): 3, 4
- Transport, solvent extrusion: 3, 2
- Galactose metabolism: 3, 2
- Inositol phosphate metabolism: 3, 2
- Anaplerotic Reactions: 3, 4
- Nucleotides and nucleic acids: 3, 2
- Cell Wall/Membrane/Envelope Metabolism: 3, 2
- Ubiquinone and other terpenoid-quinone biosynthesis: 2, 0
- Benzoate degradation: 2, 1
- Riboflavin metabolism: 2, 3
- Selenoamino acid metabolism: 2, 2
- Stickland Reaction: 2, 2
- Other Amino Acid Metabolism: 2, 3
- Membrane bioenergetics: 2, 1
- Alternate Carbon and Nitrogen source, D Amino acids Metabolism: 2, 0
- One carbon pool by folate: 2, 2
- NAD Metabolism: 2, 2
- Fatty Acid Degradation: 2, 7
- Phosphate and sulfur: 2, 0
- Lysine degradation: 2, 0
- Glucan Metabolism: 2, 2
- Terpenoid backbone biosynthesis: 2, 1
- Sulfur metabolism: 2, 0
- Nicotinate and nicotinamide metabolism: 2, 1
- Channel-type facilitator: 2, 1
- Biomass and maintenance functions: 2, 1
- TCA cycle: 2, 3
- Vitamin B6 metabolism: 2, 1
- Inorganic polyphosphates metabolism: 2, 1
- Pantothenate and CoA biosynthesis: 1, 0
- Aminosugars metabolism: 1, 1
- Alternate Carbon, Butanediol Metabolism: 1, 1
- Nucleotides: 1, 1
- Vitamins & Cofactor Biosynthesis: 1, 1
- Coenzymes and prosthetic groups: 1, 1
- Amino acid metabolism: Cysteine and Methionine metabolism: 1, 2
- IMP Biosynthesis: 1, 2
- Glycerolipid metabolism: 1, 3
- Phenylalanine, tyrosine and tryptophan biosynthesis: 1, 2
- Cofactor and Prosthetic Group Biosynthesis, Pantothenate and CoA Biosynthesis: 1, 1
- Alanine, aspartate and glutamate metabolism: 1, 1
- Cell Envelope Biosynthesis, Cellulose Metabolism: 1, 1
- Other function: 1, 1
- Carbon metabolism: 1, 0
- Heavy Metal Tolerance: 1, 1
- Pyrimidine catabolism: 1, 1
- Methionine Salvage: 1, 0
- Cholesterol metabolism: 1, 2
- Vitamin B12 and protoheme metabolism: 1, 0
- Glutathione metabolism: 1, 1
- Sulfite metabolism: 1, 0
- Citrate cycle (TCA cycle): 1, 1
- Lipids: 1, 1
- Fatty acid elongation: 1, 1
- L-alpha-aminoadipic acid (L-AAA) biosynthesis: 1, 0
- Laminarine Metabolism: 1, 2
- Alternate Carbon: 1, 1
- Cofactor biosynthesis: Folate biosynthesis: 1, 1
- Other: 1, 0
- Nitrite metabolism: 1, 1
- ORN transport: 1, 1
- Glycolysis: 1, 0
- Phenylalanine metabolism: 1, 0
- Aromatic Compounds Degradation, Phenylacetyl CoA Catabolom: 1, 0
- Pyruvate metabolism/TCA Reactions: 1, 1
- Calvin cycle/Pentose phosphate pathway: 1, 1
- Propanoate metabolism: 1, 2
- CoA Biosynthesis: 1, 1
- Translation: 1, 2
- Raffinose Metabolism: 1, 1
- Alternate Carbon source: 1, 1
- Oxidoreduction of electron transfer metabolites: 1, 1
- Thiamin Biosynthesis: 1, 1
- Tryptophan metabolism: 1, 4
- Aminosugar metabolism: 1, 1
- Peptidoglycan Metabolism: 1, 1

Biomass reaction Biomass reaction: 0.000223 10-Formyltetrahydrofolate + 0.513689 L-Alanine + 0.000223 S-Adenosyl-L-methionine + 0.295792 L-Arginine + 0.241055 L-Asparagine + 0.241055 L-Aspartate + 54.1248 ATP + 0.005205 Calcium + 0.005205 Chloride + 0.000576 Coenzyme A + 0.0001 Co2+ + 0.133508 CTP + 0.000709 Copper + 0.09158 L-Cysteine + 0.026166 DATP + 0.027017 DCTP + 0.027017 DGTP + 0.026166 DTTP + 0.000223 Flavin adenine dinucleotide oxidized + 0.006715 Fe2+ + 0.007808 Iron (Fe3+) + 0.26316 L-Glutamine + 0.26316 L-Glutamate + 0.612638 Glycine + 0.215096 GTP + 48.6015 H2O + 0.094738 L-Histidine + 0.290529 L-Isoleucine + 0.195193 Potassium + 0.450531 L-Leucine + 0.343161 L-Lysine + 0.153686 L-Methionine + 0.008675 Magnesium + 0.000223 5,10-Methylenetetrahydrofolate + 0.000691 Manganese + 0.0001 Menaquinol 8 + 0.001831 Nicotinamide adenine dinucleotide + 0.000447 Nicotinamide adenine dinucleotide phosphate + 0.185265 L-Phenylalanine + 0.221055 L-Proline + 0.000223 Pyridoxal 5'-phosphate + 0.000223 Riboflavin C17H20N4O6 + 0.215792 L-Serine + 0.004338 Sulfate + 0.000223 5,6,7,8-Tetrahydrofolate + 0.000223 Thiamine diphosphate + 0.253687 L-Threonine + 0.056843 L-Tryptophan + 0.137896 L-Tyrosine + 0.1 Undecaprenyl-diphospho-N-acetylmuramoyl-(N-acetylglucosamine)-L-ala-D-glu-meso-2,6-diaminopimeloyl-D-ala-D-ala + 0.144104 UTP + 0.423162 L-Valine + 0.000341 Zinc => 53.95 ADP + 53.95 H+ + 53.9457 Phosphate + 0.773903 Diphosphate